KBase model GCF_000767615.3: Amino sugar and nucleotide sugar metabolism
Organism: Pandoraea pnomenusa
8 reactions and 9 genes.
The model file names no subsystems; reactions are grouped by the subsystem or pathway that their identifiers have in BiGG, VMH, KEGG or MetaCyc, so a group may be only a fragment of its pathway.

reaction | equation | compartment | EC | gene rule | PMID
rxn02285_c0: UDP-N-acetylmuramate:NADP+ oxidoreductase | NADP + UDP-MurNAc ⇌ NADPH + H+ + UDP-N-acetylglucosamine enolpyruvate | cytosol | 1.1.1.158, 1.3.1.98 | LV28_RS29310 | -
rxn00461_c0: Phosphoenolpyruvate:UDP-N-acetyl-D-glucosamine 1-carboxyvinyl-transferase | UDP-N-acetylglucosamine + Phosphoenolpyruvate ⇌ Phosphate + UDP-N-acetylglucosamine enolpyruvate | cytosol | 2.5.1.7 | LV28_RS25980 and LV28_RS28330 | -
rxn03638_c0: Acetyl-CoA:D-glucosamine-1-phosphate N-acetyltransferase | Acetyl-CoA + D-Glucosamine1-phosphate → CoA + H+ + N-Acetyl-D-glucosamine1-phosphate | cytosol | 2.3.1.157 | LV28_RS46805 | -
rxn00293_c0: UTP:N-acetyl-alpha-D-glucosamine-1-phosphate uridylyltransferase | UTP + N-Acetyl-D-glucosamine1-phosphate ⇌ PPi + UDP-N-acetylglucosamine | cytosol | 2.7.7.23 | LV28_RS46805 | -
rxn00292_c0: UDP-N-acetyl-D-glucosamine 2-epimerase | H2O + UDP-N-acetylglucosamine → UDP + N-Acetyl-D-mannosamine | cytosol | 3.2.1.183, 5.1.3.14 | LV28_RS25055 | -
rxn00295_c0: UDP-N-acetyl-D-glucosamine 4-epimerase | UDP-N-acetylglucosamine ⇌ UDP-N-acetyl-D-galactosamine | cytosol | 5.1.3.2, 5.1.3.7 | LV28_RS25885 and LV28_RS26405 and LV28_RS26585 | -
rxn00297_c0: UDP-N-acetyl-D-glucosamine 2-epimerase | UDP-N-acetylglucosamine ⇌ UDP-N-acetyl-D-mannosamine | cytosol | 5.1.3.14 | LV28_RS25055 | -
rxn01485_c0: D-Glucosamine 1-phosphate 1,6-phosphomutase | D-Glucosamine1-phosphate ⇌ D-Glucosamine phosphate | cytosol | 5.4.2.10 | LV28_RS32195 | -

Genes: LV28_RS25055, LV28_RS25885, LV28_RS26405, LV28_RS26585, LV28_RS29310, LV28_RS25980, LV28_RS28330, LV28_RS46805, LV28_RS32195